Alanine and Aspartate Metabolism in an organism or community that the file does not name
Subsystem of NP_bin_45_pep (JianfengLiu1/Biohydrogen_GEMs_iMeta), a genome-scale metabolic model of an organism or community that the file does not name. It holds 5 reactions and 6 genes.
The model file names no subsystems; reactions are grouped by the subsystem or pathway that their identifiers have in BiGG, VMH, KEGG or MetaCyc, so a group may be only a fragment of its pathway.

1. Alanine racemase (ALAR), EC 5.1.1.1
   L-Alanine ⇌ D-Alanine  (cytosol)
   Genes: NP_bin_45_GM001056 or NP_bin_45_GM001469

2. L-alanine transaminase (ALATA_L), EC 2.6.1.2
   2-Oxoglutarate + L-Alanine ⇌ L-Glutamate + Pyruvate  (cytosol)
   Genes: NP_bin_45_GM000586 or NP_bin_45_GM001522

3. Aspartate transaminase (ASPTA), EC 2.6.1.1
   2-Oxoglutarate + L-Aspartate ⇌ L-Glutamate + Oxaloacetate  (cytosol)
   Genes: NP_bin_45_GM001522 or NP_bin_45_GM001555

4. L-asparaginase (ASNN), EC 3.5.1.1, 3.5.1.38, 3.5.5.4
   L-Asparagine + H2O → L-Aspartate + Ammonium  (cytosol)
   Genes: NP_bin_45_GM001092

5. Asparagine synthase (glutamine-hydrolysing) (ASNS1), EC 6.3.5.4
   L-Aspartate + ATP + L-Glutamine + H2O → AMP + L-Asparagine + L-Glutamate + H+ + Diphosphate  (cytosol)
   Genes: NP_bin_45_GM001092

Genes: NP_bin_45_GM001056, NP_bin_45_GM001469, NP_bin_45_GM000586, NP_bin_45_GM001522, NP_bin_45_GM001092, NP_bin_45_GM001555